Cardiolipin Biosynthesis CL(8:0/10:0/i-17:0/22:0) (SMP0228472)

Organism: Homo sapiens
Category: Metabolite Pathway / Metabolic

Description
Cardiolipin (CL) is an important component of the inner mitochondrial membrane where it constitutes about 20% of the total lipid composition. It is essential for the optimal function of numerous enzymes that are involved in mitochondrial energy metabolism (Wikipedia). Cardiolipin biosynthesis occurs mainly in the mitochondria, but there also exists an alternative synthesis route for CDP-diacylglycerol that takes place in the endoplasmic reticulum. This second route may supplement this pathway. All membrane-localized enzymes are coloured dark green in the image. First, dihydroxyacetone phosphate (or glycerone phosphate) from glycolysis is used by the cytosolic enzyme glycerol-3-phosphate dehydrogenase [NAD(+)] to synthesize sn-glycerol 3-phosphate. Second, the mitochondrial outer membrane enzyme glycerol-3-phosphate acyltransferase esterifies an acyl-group to the sn-1 position of sn-glycerol 3-phosphate to form 1-acyl-sn-glycerol 3-phosphate (lysophosphatidic acid or LPA). Third, the enzyme 1-acyl-sn-glycerol-3-phosphate acyltransferase converts LPA into phosphatidic acid (PA or 1,2-diacyl-sn-glycerol 3-phosphate) by esterifying an acyl-group to the sn-2 position of the glycerol backbone. PA is then transferred to the inner mitochondrial membrane to continue cardiolipin synthesis. Fourth, magnesium-dependent phosphatidate cytidylyltransferase catalyzes the conversion of PA into CDP-diacylglycerol. Fifth, CDP-diacylglycerol--glycerol-3-phosphate 3-phosphatidyltransferase synthesizes phosphatidylglycerophosphate (PGP). Sixth, phosphatidylglycerophosphatase and protein-tyrosine phosphatase dephosphorylates PGP to form phosphatidylglycerol (PG). Last, cardiolipin synthase catalyzes the synthesis of cardiolipin by transferring a phosphatidyl group from a second CDP-diacylglycerol to PG. It requires a divalent metal cation cofactor.

Reactions among these elements
1. Dihydroxyacetone phosphate + NADH => Glycerol 3-phosphate + NAD; enzyme: Glycerol-3-phosphate dehydrogenase [NAD(+)], cytoplasmic (GPD1)
2. Octanoyl-CoA + Glycerol 3-phosphate => Coenzyme A + LysoPA(8:0/0:0); enzyme: Glycerol-3-phosphate acyltransferase (GPAM)

Proteins
Glycerol-3-phosphate dehydrogenase [NAD(+)], cytoplasmic (GPD1, P21695); 1-Acyl-sn-glycerol-3-phosphate acyltransferase epsilon (AGPAT5, Q9NUQ2); Phosphatidate cytidylyltransferase 2 (CDS2, O95674); CDP-diacylglycerol--glycerol-3-phosphate 3-phosphatidyltransferase, mitochondrial (PGS1, Q32NB8); Phosphatidylglycerophosphatase and protein-tyrosine phosphatase 1 (PTPMT1, Q8WUK0); Cardiolipin synthase (CRLS1, Q9UJA2); Glycerol-3-phosphate acyltransferase

Genes in the diagram
GPAM

Metabolites
Coenzyme A; Cytidine monophosphate; Cytidine triphosphate; Decanoyl-CoA; Dihydroxyacetone phosphate; Glycerol 3-phosphate; Hydrogen Ion; LysoPA(8:0/0:0); NAD; NADH; Octanoyl-CoA; PA(8:0/10:0); PG(16:0/16:0); Phosphate; Pyrophosphate; Water

References
PMID 16678169, PMID 21173190, PMID 22409430, PMID 16460752, PMID 24549054, PMID 7772607, PMID 14702039, PMID 17974005